One subsystem of 1203566.0 (lanl/friendlyNets), a genome-scale metabolic model of Corynebacterium sp. KPL1859: 5 reactions and 2 genes.
The model file names no subsystems; reactions are grouped by the subsystem or pathway that their identifiers have in BiGG, VMH, KEGG or MetaCyc, so a group may be only a fragment of its pathway.

- Glycerophosphocholine + H2O => Choline + H+ + Glycerol-3-phosphate in the cytosol. sn-Glycero-3-phosphocholine glycerophosphohydrolase (EC 3.1.4.2, 3.1.4.46), encoded by ERS79878.1.
- NADP + Glycerol-3-phosphate <=> NADPH + H+ + Glycerone-phosphate in the cytosol. sn-Glycerol-3-phosphate:NADP+ 2-oxidoreductase (EC 1.1.1.94), encoded by ERS75870.1.
- NAD + Glycerol-3-phosphate <=> NADH + H+ + Glycerone-phosphate in the cytosol. sn-Glycerol-3-phosphate:NAD+ 2-oxidoreductase (EC 1.1.1.8, 1.1.1.94), encoded by ERS75870.1.
- CTP + Glycerol-3-phosphate => PPi + CDPglycerol in the cytosol. CTP:sn-glycerol-3-phosphate cytidylyltransferase (EC 2.7.7.39), no gene assigned.
- H2O + Glycerophosphoethanolamine => Aminoethanol + H+ + Glycerol-3-phosphate in the cytosol. sn-Glycero-3-phosphoethanolamine glycerophosphohydrolase (EC 3.1.4.2, 3.1.4.46), encoded by ERS79878.1.

Genes: ERS75870.1, ERS79878.1

Subsystem: Glycerophospholipid metabolism